One subsystem of AGORA2 Vibrio parahaemolyticus SNUVpS 1, a genome-scale metabolic model of Vibrio parahaemolyticus SNUVpS 1, version 2.01: 24 reactions and 21 genes.

1. S-Adenosyl-L-methionine:zymosterol C-methyltransferase
   S-Adenosyl-L-methionine + zymosterol ⇌ S-Adenosyl-L-homocysteine + Fecosterol + proton  (cytosol)
   Genes: C748_RS0122650 or WP_017449476.1

2. S-Adenosyl-L-methionine: Cycloartenol Methyltransferase
   S-Adenosyl-L-methionine + Cycloartenol ⇌ 24-Methylenecycloartanol + S-Adenosyl-L-homocysteine + proton  (cytosol)
   Genes: WP_017449476.1 or C748_RS0122650

3. S-Adenosyl-L-methionine:cytochrome-c-L-lysine N6-methyltransferase
   Protein N6,N6-dimethyl-L-lysine + S-Adenosyl-L-methionine ⇌ Protein N6,N6,N6-trimethyl-L-lysine + S-Adenosyl-L-homocysteine  (cytosol)
   Genes: C748_RS0112560

4. S-Adenosyl-L-methionine:calmodulin-L-lysine N6-methyltransferase
   S-Adenosyl-L-methionine + Calmodulin L-lysine ⇌ S-Adenosyl-L-homocysteine + Calmodulin N6-methyl-L-lysine + proton  (cytosol)
   Genes: C748_RS0112560

5. S-adenosyl-L-methionine:16-methoxy-2,3-dihydro-3-hydroxytabersonine N-methyltransferase
   16-Methoxy-2,3-dihydro-3-hydroxytabersonine + S-Adenosyl-L-methionine ⇌ S-Adenosyl-L-homocysteine + Deacetoxyvindoline + proton  (cytosol)
   Genes: WP_005454450.1 or C748_RS0105540

6. S-Adenosyl-L-methionine:5,7,4-trihydroxyflavone 4-O-methyltransferase
   S-Adenosyl-L-methionine + Apigenin ⇌ Acacetin + S-Adenosyl-L-homocysteine + proton  (cytosol)
   Genes: WP_017448322.1

7. Gamma-Coniceine reductase
   gamma-Coniceine + Nicotinamide adenine dinucleotide phosphate - reduced ⇌ Coniine + Nicotinamide adenine dinucleotide phosphate  (cytosol)
   Genes: WP_005467523.1

8. hydroxycinnamoyl-CoA:anthocyanidin 3,5-diglucoside 5-O-glucoside-6-O-hydroxycinnamoyltransferase
   Caffeoyl-CoA + Pelargonidin 3,5-di-beta-D-glucoside ⇌ Coenzyme A + proton + Pelargonidin 3-glucoside 5-caffeoylglucoside  (cytosol)
   Genes: C748_RS0120850

9. hydroxycinnamoyl-CoA:anthocyanidin 3,5-diglucoside 5-O-glucoside-6-O-hydroxycinnamoyltransferase
   Caffeoyl-CoA + Delphinidin 3,5-diglucoside ⇌ Coenzyme A + Delphinidin 3-glucoside 5-caffoyl-glucoside + proton  (cytosol)
   Genes: C748_RS0120850

10. hydroxycinnamoyl-CoA:anthocyanidin 3,5-diglucoside 5-O-glucoside-6-O-hydroxycinnamoyltransferase
   4-coumaroyl-CoA(4-) + Pelargonidin 3,5-di-beta-D-glucoside ⇌ Pelargonidin 3-O-beta-D-glucoside 5-O-(6-coumaroyl-beta-D-glucoside) + Coenzyme A  (cytosol)
   Genes: C748_RS0120850

11. hydroxycinnamoyl-CoA:anthocyanidin 3,5-diglucoside 5-O-glucoside-6-O-hydroxycinnamoyltransferase
   4-coumaroyl-CoA(4-) + Delphinidin 3,5-diglucoside ⇌ Delphinidin 3-O-beta-D-glucoside 5-O-(6-coumaroyl-beta-D-glucoside) + Coenzyme A  (cytosol)
   Genes: C748_RS0120850

12. hydroxycinnamoyl-CoA:anthocyanidin 3,5-diglucoside 5-O-glucoside-6-O-hydroxycinnamoyltransferase
   Caffeoyl-CoA + Cyanin ⇌ Cyanidin 3-glucoside 5-caffeoylglucoside + Coenzyme A + proton  (cytosol)
   Genes: C748_RS0120850

13. hydroxycinnamoyl-CoA:anthocyanidin 3,5-diglucoside 5-O-glucoside-6-O-hydroxycinnamoyltransferase
   4-coumaroyl-CoA(4-) + Cyanin ⇌ Cyanidin 3-O-beta-D-glucoside 5-O-(6-coumaroyl-beta-D-glucoside) + Coenzyme A  (cytosol)
   Genes: C748_RS0120850

14. Kievitone-hydrate hydro-lyase
   Kievitone hydrate ⇌ Water + Kievitone  (cytosol)
   Genes: C748_RS0105585

15. Malonyl-CoA:anthranilate N-malonyltransferase
   anthranilate + Malonyl-CoA ⇌ Coenzyme A + N-Malonylanthranilate  (cytosol)
   Genes: WP_005456577.1 or C748_RS0106165

16. (R)-mandelate:NAD+ 2-oxidoreductase
   Nicotinamide adenine dinucleotide + (R)-Mandelate ⇌ Benzoylformate + proton + Nicotinamide adenine dinucleotide - reduced  (cytosol)
   Genes: C748_RS0107360 or WP_017447804.1 or WP_005479551.1 or C748_RS0107095

17. quercetin:oxygen 2,3-oxidoreductase (decyclizing)
   O2 + Quercetin ⇌ 2-Protocatechoylphloroglucinolcarboxylate + carbon monoxide  (cytosol)
   Genes: WP_017447336.1

18. (R)-(+)-Citronellal:NAD+ Oxidoreductase
   Water + Nicotinamide adenine dinucleotide + (R)-(+)-Citronellal ⇌ Citronellate + 2 proton + Nicotinamide adenine dinucleotide - reduced  (cytosol)
   Genes: WP_017447804.1 or C748_RS0107360 or WP_005479551.1 or C748_RS0107095

19. (S)-(-)-Citronellal:NAD+ Oxidoreductase
   Water + Nicotinamide adenine dinucleotide + (S)-3,7-Dimethyloct-6-enal ⇌ Citronellate + 2 proton + Nicotinamide adenine dinucleotide - reduced  (cytosol)
   Genes: WP_017447804.1 or C748_RS0107360 or WP_005479551.1 or C748_RS0107095

20. thiomorpholine-3-carboxylate:NADP+ 5,6-oxidoreductase
   Nicotinamide adenine dinucleotide phosphate + Thiomorpholine 3-carboxylate ⇌ 3,4-Dehydrothiomorpholine-3-carboxylate + proton + Nicotinamide adenine dinucleotide phosphate - reduced  (cytosol)
   Genes: WP_017447801.1

21. thiomorpholine-3-carboxylate:NAD+ 5,6-oxidoreductase
   Nicotinamide adenine dinucleotide + Thiomorpholine 3-carboxylate ⇌ 3,4-Dehydrothiomorpholine-3-carboxylate + proton + Nicotinamide adenine dinucleotide - reduced  (cytosol)
   Genes: WP_017447801.1

22. UDPglucose:gibberellin 2-O-beta-D-glucosyltransferase
   Gibberellin 3 + UDPglucose ⇌ Gibberellin 2-O-beta-D-glucoside + proton + UDP  (cytosol)
   Genes: C748_RS0102625 or WP_031858731.1

23. violaxanthin-neoxanthin isomerase (epoxide-opening)
   Violaxanthin ⇌ Neoxanthin  (cytosol)
   Genes: WP_017448584.1 or WP_005463834.1

24. violaxanthin-neoxanthin isomerase (epoxide-opening)
   9-cis-Neoxanthin ⇌ 9-cis-Violaxanthin  (cytosol)
   Genes: WP_017448584.1 or WP_005463834.1

Subsystem: Flavonoid, isoflavonoid, and polyphenol metabolism